glycine cleavage in an organism or community that the file does not name
Subsystem of CG (cumbof/muODE), a genome-scale metabolic model of an organism or community that the file does not name. It holds 10 reactions and 7 genes.

- Pyruvate + NAD + CoA -> CO2 + NADH + Acetyl-CoA in the cytosol. pyruvate:NAD+ 2-oxidoreductase (CoA-acetylating) (EC 1.8.1.4), encoded by CP102272_1_2258 or CP102272_1_4575 or CP102272_1_4683 or CP102272_1_58.
- NAD + Glycine + Tetrahydrofolate -> CO2 + NH3 + NADH + 5-10-Methylenetetrahydrofolate in the cytosol. glycine synthase (EC 1.4.4.2), encoded by CP102272_1_61.
- NAD + Dihydrolipoamide <-> H+ + NADH + Lipoamide in the cytosol. Dihydrolipoamide:NAD+ oxidoreductase (EC 1.8.1.4), encoded by CP102272_1_123 or CP102272_1_2258 or CP102272_1_4683 or CP102272_1_58.
- H+ + NAD + CoA + 2-Oxoadipate -> CO2 + NADH + Glutaryl-CoA in the cytosol. 2-oxoadipate dehydrogenase complex (EC 1.8.1.4), encoded by CP102272_1_123 or CP102272_1_2258 or CP102272_1_4683 or CP102272_1_58.
- H2O + 5-10-Methenyltetrahydrofolate <-> H+ + 5-Formyltetrahydrofolate in the cytosol. S-Aminomethyldihydrolipoylprotein:(6S)-tetrahydrofolate aminomethyltransferase (ammonia-forming) (EC 2.1.2.10), encoded by CP102272_1_63.
- NAD + 2-Oxoglutarate + CoA -> CO2 + NADH + Succinyl-CoA in the cytosol. 2-Oxoglutarate dehydrogenase complex (EC 1.8.1.4), encoded by CP102272_1_123 or CP102272_1_2258 or CP102272_1_4683 or CP102272_1_58.
- NAD + Dihydrolipoamide-E <-> H+ + NADH + Enzyme N6-(lipoyl)lysine in the cytosol. enzyme N6-(dihydrolipoyl)lysine:NAD+ oxidoreductase (EC 1.8.1.4), encoded by CP102272_1_123 or CP102272_1_2258 or CP102272_1_4683 or CP102272_1_58.
- H+ + Glycine + Lipoylprotein <-> CO2 + S-Aminomethyldihydrolipoylprotein in the cytosol. glycine:lipoylprotein oxidoreductase (decarboxylating and acceptor-aminomethylating) (EC 1.4.4.2), encoded by CP102272_1_61.
- Tetrahydrofolate + S-Aminomethyldihydrolipoylprotein -> NH3 + 5-10-Methylenetetrahydrofolate + Dihydrolipolprotein in the cytosol. S-aminomethyldihydrolipoylprotein:(6S)-tetrahydrofolate aminomethyltransferase (ammonia-forming) (EC 2.1.2.10), encoded by CP102272_1_63.
- NAD + Dihydrolipolprotein <-> H+ + NADH + Lipoylprotein in the cytosol. dihydrolipoylprotein:NAD+ oxidoreductase (EC 1.8.1.4), encoded by CP102272_1_123 or CP102272_1_2258 or CP102272_1_4683 or CP102272_1_58.